One subsystem of AGORA2 Enterococcus faecium UAA1025, a genome-scale metabolic model of Enterococcus faecium UAA1025, version 2.01: 4 reactions and 5 genes.

1. Adenine Phosphoribosyltransferase, EC 2.4.2.7, 2.4.2.8
   Adenine + 5-Phospho-alpha-D-ribose 1-diphosphate → AMP + Diphosphate  (cytosol)
   Genes: U9Y_RS15810 or U9Y_RS11340

2. Guanine Phosphoribosyltransferase, EC 2.4.2.22, 2.4.2.7, 2.4.2.8
   Guanine + 5-Phospho-alpha-D-ribose 1-diphosphate → GMP + Diphosphate  (cytosol)
   Genes: U9Y_RS10035

3. Hypoxanthine Phosphoribosyltransferase (Hypoxanthine), EC 2.4.2.8
   Hypoxanthine + 5-Phospho-alpha-D-ribose 1-diphosphate → IMP + Diphosphate  (cytosol)
   Genes: U9Y_RS10035

4. uracil phosphoribosyltransferase, EC 2.4.2.9
   5-Phospho-alpha-D-ribose 1-diphosphate + uracil → Diphosphate + UMP  (cytosol)
   Genes: U9Y_RS15605 and (U9Y_RS07680 or U9Y_RS15605)

Genes: U9Y_RS15810, U9Y_RS11340, U9Y_RS10035, U9Y_RS15605, U9Y_RS07680

Subsystem: Nucleotide salvage pathway